Arginine and proline metabolism in an organism or community that the file does not name
Subsystem of ModelinRefCondition_hgbam_c (bgoli/cbmpy-dev), a genome-scale metabolic model of an organism or community that the file does not name. It holds 34 reactions.
The model file names no subsystems; reactions are grouped by the subsystem or pathway that their identifiers have in BiGG, VMH, KEGG or MetaCyc, so a group may be only a fragment of its pathway.

1. L-hydroxyproline reductase (NADP), EC 1.5.1.12, 1.5.1.2
   2 H+ + NADPH + L-1-Pyrroline-3-hydroxy-5-carboxylate <=> NADP+ + trans-4-Hydroxy-L-proline  (cytosol)

2. L-hydroxyproline reductase (NAD), EC 1.5.1.12, 1.5.1.2
   2 H+ + NADH + L-1-Pyrroline-3-hydroxy-5-carboxylate <=> NAD+ + trans-4-Hydroxy-L-proline  (cytosol)

3. L-Proline,2-oxoglutarate:oxygen oxidoreductase (4-hydroxylating) (ER), EC 1.14.11, 1.14.11.2
   O2 + L-Proline + 2-Oxoglutarate <=> Succinate + CO2 + trans-4-Hydroxy-L-proline  (cytosol)

4. Carbamate kinase
   ATP + CO2 + Ammonium => ADP + 2 H+ + Carbamoyl phosphate  (cytosol)

5. ornithine carbamoyltransferase, EC 2.1.3.3
   Carbamoyl phosphate + Ornithine <=> H+ + Phosphate + L-Citrulline  (cytosol)

6. argininosuccinate synthase, EC 6.3.4.5
   ATP + L-Aspartate + L-Citrulline => H+ + Diphosphate + AMP + N(omega)-(L-Arginino)succinate  (cytosol)

7. argininosuccinate lyase, EC 4.3.2.1
   N(omega)-(L-Arginino)succinate <=> Fumarate + L-Arginine  (cytosol)

8. arginine decarboxylase, EC 4.1.1.19
   H+ + L-Arginine => CO2 + Agmatine  (cytosol)

9. agmatinase, EC 3.5.3.11
   H2O + Agmatine => Putrescine + Urea  (cytosol)

10. spermidine synthase, EC 2.5.1.16
   Putrescine + S-Adenosylmethioninamine => H+ + 5-Methylthioadenosine + Spermidine  (cytosol)

11. 5'-methylthioadenosine phosphorylase, EC 2.4.2.28
   Phosphate + 5-Methylthioadenosine => Adenine + 5-Methylthio-5-deoxy-D-ribose 1-phosphate  (cytosol)

12. 5-methylthioribose-1-phosphate isomerase, EC 5.3.1.23
   5-Methylthio-5-deoxy-D-ribose 1-phosphate => 5-Methylthio-5-deoxy-D-ribulose 1-phosphate  (cytosol)

13. amidase, EC 3.5.1.4
   H2O + 4-Guanidinobutanamide => Ammonium + 4-Guanidinobutanoate  (cytosol)

14. 4 Guanidinobutanoate, EC 1.2.1.54
   4-Guanidinobutanal + NAD+ + H2O <=> 4-Guanidinobutanoate + NADH + H+  (cytosol)

15. 4-Guanidinobutanoate amidinohydrolase, EC 3.5.3.7
   4-Guanidinobutanoate + H2O => 4-Aminobutanoate + Urea  (cytosol)

16. 4-aminobutyrate transaminase, EC 2.6.1.19
   4-Aminobutanoate + 2-Oxoglutarate => L-Glutamate + Succinic semialdehyde  (cytosol)

17. N-acetylglutamate synthase, EC 2.3.1.1
   Acetyl-CoA + L-Glutamate => H+ + N-Acetyl-L-glutamate + CoA  (cytosol)

18. acetylglutamate kinase, EC 2.7.2.8
   ATP + N-Acetyl-L-glutamate => ADP + N-Acetyl-L-glutamyl 5-phosphate  (cytosol)

19. N-acetyl-g-glutamyl-phosphate reductase, EC 1.2.1.38
   NADP+ + Phosphate + N-Acetyl-L-glutamate 5-semialdehyde <=> H+ + NADPH + N-Acetyl-L-glutamyl 5-phosphate  (cytosol)

20. acetylornithine transaminase, EC 2.6.1.11
   N2-Acetyl-L-ornithine + 2-Oxoglutarate <=> L-Glutamate + N-Acetyl-L-glutamate 5-semialdehyde  (cytosol)

21. glutamate 5-kinase, EC 2.7.2.11
   ATP + L-Glutamate => ADP + L-Glutamate 5-phosphate  (cytosol)

22. glutamate-5-semialdehyde dehydrogenase, EC 1.2.1.41
   H+ + NADPH + L-Glutamate 5-phosphate => NADP+ + Phosphate + L-Glutamate 5-semialdehyde  (cytosol)

23. L-glutamate 5-semialdehyde dehydratase (spontaneous)
   L-Glutamate 5-semialdehyde => H+ + H2O + 1-Pyrroline-5-carboxylate  (cytosol)

24. pyrroline-5-carboxylate reductase(nadph), EC 1.5.1.2
   2 H+ + NADPH + 1-Pyrroline-5-carboxylate => NADP+ + L-Proline  (cytosol)

25. Proline dehydrogenase, EC 1.5.-.-, 1.5.99.8
   FAD [cytosol] + L-Proline [cytosol] => H+ [cytosol] + FADH2 [extracellular space] + 1-Pyrroline-5-carboxylate [cytosol]

26. 1-pyrroline-5-carboxylate dehydrogenase, EC 1.2.1.88, 1.5.1.12
   NAD+ + 2 H2O + 1-Pyrroline-5-carboxylate => H+ + NADH + L-Glutamate  (cytosol)

27. pyrroline-5-carboxylate reductase(nadh), EC 1.5.1.2, 1.5.99.8
   2 H+ + NADH + 1-Pyrroline-5-carboxylate => NAD+ + L-Proline  (cytosol)

28. N4-Acetylaminobutanal_NAD+ oxidoreductase, EC 1.2.1.3
   NAD+ + H2O + N4-Acetylaminobutanal => 2 H+ + NADH + 4-Acetamidobutanoate  (cytosol)

29. ornithine transaminase, EC 2.6.1.13
   2-Oxoglutarate + Ornithine => L-Glutamate + L-Glutamate 5-semialdehyde  (cytosol)

30. Aminobutyraldehyde dehydrogenase, EC 1.2.1.-, 1.2.1.19, 1.2.1.3
   NAD+ + H2O + 4-Aminobutanal => 2 H+ + NADH + 4-Aminobutanoate  (cytosol)

31. adenosylmethionine decarboxylase, EC 4.1.1.50
   H+ + S-Adenosyl-L-methionine => CO2 + S-Adenosylmethioninamine  (cytosol)

32. carbamoyl-phosphate synthase (glutamine-hydrolysing), EC 6.3.5.5
   2 ATP + H2O + Bicarbonate + L-Glutamine => 2 ADP + 2 H+ + Phosphate + L-Glutamate + Carbamoyl phosphate  (cytosol)

33. L-1-pyrroline-3-hydroxy-5-carboxylate dehydrogenase, EC 1.2.1.88, 1.5.1, 1.5.1.12
   NAD+ + 2 H2O + L-1-Pyrroline-3-hydroxy-5-carboxylate => H+ + NADH + L-erythro-4-Hydroxyglutamate  (cytosol)

34. L-erythro-4-Hydroxyglutamate_2-oxoglutarate aminotransferase, EC 2.6.1.23
   2-Oxoglutarate + L-erythro-4-Hydroxyglutamate => L-Glutamate + 4-Hydroxy-2-oxoglutarate  (cytosol)